EMBL GEMs Odoribacter splanchnicus DSM 20712 DSM 220712: Transport, Outer Membrane Porin
Organism: Odoribacter splanchnicus DSM 20712 DSM 220712
56 reactions and 4 genes.
The model file names no subsystems; reactions are grouped by the subsystem or pathway that their identifiers have in BiGG, VMH, KEGG or MetaCyc, so a group may be only a fragment of its pathway.

1. 23cAMP transport via diffusion (extracellular to periplasm) (23CAMPtex)
   2',3'-Cyclic AMP [extracellular space] ⇌ 2',3'-Cyclic AMP [periplasm]

2. 23cCMP transport via diffusion (extracellular to periplasm) (23CCMPtex)
   2',3'-Cyclic CMP [extracellular space] ⇌ 2',3'-Cyclic CMP [periplasm]

3. 23cGMP transport via diffusion (extracellular to periplasm) (23CGMPtex)
   2',3'-Cyclic GMP [extracellular space] ⇌ 2',3'-Cyclic GMP [periplasm]

4. 23cUMP transport via diffusion (extracellular to periplasm) (23CUMPtex)
   2',3'-Cyclic UMP [extracellular space] ⇌ 2',3'-Cyclic UMP [periplasm]

5. Acetate transport via diffusion (extracellular to periplasm) (ACtex)
   Acetate [extracellular space] ⇌ Acetate [periplasm]
   Genes: CKW01_RS03185

6. GlcNAc-anhMurNAc transport via diffusion (extracellular to periplasm) (ANHGMtex)
   N-Acetyl-D-glucosamine(anhydrous)N-Acetylmuramic acid [extracellular space] ⇌ N-Acetyl-D-glucosamine(anhydrous)N-Acetylmuramic acid [periplasm]

7. Butyrate transport via diffusion (extracellular to periplasm) (BUTtex)
   Butyrate (n-C4:0) [extracellular space] ⇌ Butyrate (n-C4:0) [periplasm]
   Genes: CKW01_RS03185

8. Calcium (Ca+2) transport via diffusion (extracellular to periplasm) (CA2tex), EC 3.6.3.8
   Calcium [extracellular space] ⇌ Calcium [periplasm]
   Genes: CKW01_RS03185

9. Cadmium (Cd+2) transport via diffusion (extracellular to periplasm) (CD2tex)
   Cadmium [extracellular space] ⇌ Cadmium [periplasm]
   Genes: CKW01_RS03185

10. Chloride (Cl-1) transport via diffusion (extracellular to periplasm) (CLtex)
   Chloride [extracellular space] ⇌ Chloride [periplasm]
   Genes: CKW01_RS03185

11. CO2 transport via diffusion (extracellular to periplasm) (CO2tex)
   CO2 [extracellular space] ⇌ CO2 [periplasm]
   Genes: CKW01_RS03185

12. Cobalt (Co+2) transport via diffusion (extracellular to periplasm) (COBALT2tex)
   Co2+ [extracellular space] ⇌ Co2+ [periplasm]
   Genes: CKW01_RS03185

13. Copper (Cu+2) transport via diffusion (extracellular to periplasm) (CU2tex)
   Cu2+ [extracellular space] ⇌ Cu2+ [periplasm]
   Genes: CKW01_RS03185

14. Cytidine transport via diffusion (extracellular to periplasm) (CYTDtex)
   Cytidine [extracellular space] ⇌ Cytidine [periplasm]

15. D-Alanine transport via diffusion (extracellular to periplasm) (DALAtex)
   D-Alanine [extracellular space] ⇌ D-Alanine [periplasm]

16. Decanoate transport via diffusion (extracellular to periplasm) (DCAtex)
   Decanoate (n-C10:0) [extracellular space] ⇌ Decanoate (n-C10:0) [periplasm]

17. Ethanol transport via diffusion (extracellular to periplasm) (ETOHtex)
   Ethanol [extracellular space] ⇌ Ethanol [periplasm]
   Genes: CKW01_RS03185

18. Iron (II) transport via diffusion (extracellular to periplasm) (FE2tex)
   Fe2+ [extracellular space] ⇌ Fe2+ [periplasm]
   Genes: CKW01_RS03185

19. Iron (III) transport via diffusion (extracellular to periplasm) (FE3tex)
   Fe3+ [extracellular space] ⇌ Fe3+ [periplasm]
   Genes: CKW01_RS03185

20. Formate transport via diffusion (extracellular to periplasm) (FORtex)
   Formate [extracellular space] ⇌ Formate [periplasm]
   Genes: CKW01_RS03185

21. D-galactose transport via diffusion (extracellular to periplasm) (GALtex)
   D-Galactose [extracellular space] ⇌ D-Galactose [periplasm]

22. Glucose transport via diffusion (extracellular to periplasm) (GLCtex)
   D-Glucose [extracellular space] ⇌ D-Glucose [periplasm]

23. D-glucuronat transport via diffusion (extracellular to periplasm) (GLCURtex)
   D-Glucuronate [extracellular space] ⇌ D-Glucuronate [periplasm]
   Genes: CKW01_RS03185

24. L-glutamine transport via diffusion (extracellular to periplasm) (GLNtex)
   L-Glutamine [extracellular space] ⇌ L-Glutamine [periplasm]

25. Glycerol transport via diffusion (extracellular to periplasm) (GLYCtex)
   Glycerol [extracellular space] ⇌ Glycerol [periplasm]
   Genes: CKW01_RS03185

26. H2O transport via diffusion (extracellular to periplasm) (H2Otex)
   H2O [extracellular space] ⇌ H2O [periplasm]
   Genes: CKW01_RS03185 or CKW01_RS03890 or CKW01_RS12540 (can also be spontaneous)

27. Hydrogen transport via diffusion (extracellular to periplasm) (H2tex)
   H2 [extracellular space] ⇌ H2 [periplasm]
   Genes: CKW01_RS03185

28. Proton transport via diffusion (extracellular to periplasm) (Htex)
   H+ [extracellular space] ⇌ H+ [periplasm]
   Genes: CKW01_RS03185

29. Hypoxanthine transport via diffusion (extracellular to periplasm) (HYXNtex)
   Hypoxanthine [extracellular space] ⇌ Hypoxanthine [periplasm]
   Genes: CKW01_RS03185

30. L-isoleucine transport via diffusion (extracellular to periplasm) (ILEtex)
   L-Isoleucine [extracellular space] ⇌ L-Isoleucine [periplasm]
   Genes: CKW01_RS03185

31. Inositol transport via diffusion (extracellular to periplasm) (INSTtex)
   Myo-Inositol [extracellular space] ⇌ Myo-Inositol [periplasm]

32. Potassium transport via diffusion (extracellular to periplasm) (Ktex)
   Potassium [extracellular space] ⇌ Potassium [periplasm]
   Genes: CKW01_RS03185

33. L-alanyl-L-glutamate transport via diffusion (extracellular to periplasm) (LALALGLUtex)
   L-alanine-L-glutamate [extracellular space] ⇌ L-alanine-L-glutamate [periplasm]

34. L-leucine transport via diffusion (extracellular to periplasm) (LEUtex)
   L-Leucine [extracellular space] ⇌ L-Leucine [periplasm]
   Genes: CKW01_RS03185

35. Melibiose transport via diffusion (extracellular to periplasm) (MELIBtex)
   Melibiose [extracellular space] ⇌ Melibiose [periplasm]

36. Methanol transport via diffusion (extracellular to periplasm) (MEOHtex)
   Methanol [extracellular space] ⇌ Methanol [periplasm]
   Genes: CKW01_RS03185

37. Magnesium (Mg+2) transport via diffusion (extracellular to periplasm) (MG2tex)
   Magnesium [extracellular space] ⇌ Magnesium [periplasm]
   Genes: CKW01_RS03185

38. Manganese (Mn+2) transport via diffusion (extracellular to periplasm) (MNtex)
   Mn2+ [extracellular space] ⇌ Mn2+ [periplasm]
   Genes: CKW01_RS03185

39. Nitrious oxide transport via diffusion (extracellular to periplasm) (N2Otex)
   Nitrous oxide [extracellular space] ⇌ Nitrous oxide [periplasm]

40. Sodium transport via diffusion (extracellular to periplasm) (NAtex)
   Sodium [extracellular space] ⇌ Sodium [periplasm]
   Genes: CKW01_RS03185

41. Ammonia transport via diffusion (extracellular to periplasm) (NH4tex)
   Ammonium [extracellular space] ⇌ Ammonium [periplasm]
   Genes: CKW01_RS03185 (can also be spontaneous)

42. Nickel transport via diffusion (extracellular to periplasm) (NI2tex)
   Nickel [extracellular space] ⇌ Nickel [periplasm]
   Genes: CKW01_RS03185

43. Nitrite transport via diffusion (extracellular to periplasm) (NO2tex)
   Nitrite [extracellular space] ⇌ Nitrite [periplasm]
   Genes: CKW01_RS03185

44. Nitrate transport via diffusion (extracellular to periplasm) (NO3tex)
   Nitrate [extracellular space] ⇌ Nitrate [periplasm]
   Genes: CKW01_RS03185

45. Octanoate transport via diffusion (extracellular to periplasm) (OCTAtex)
   Octanoate (n-C8:0) [extracellular space] ⇌ Octanoate (n-C8:0) [periplasm]

46. Phosphate transport via diffusion (extracellular to periplasm) (PItex)
   Phosphate [extracellular space] ⇌ Phosphate [periplasm]
   Genes: CKW01_RS03185

47. L-Prolinylglycine transport via diffusion (extracellular to periplasm) (PROGLYtex)
   L-Prolinylglycine [extracellular space] ⇌ L-Prolinylglycine [periplasm]

48. Pyruvate transport via diffusion (extracellular to periplasm) (PYRtex)
   Pyruvate [extracellular space] ⇌ Pyruvate [periplasm]
   Genes: CKW01_RS03185

49. Sulfate transport via diffusion (extracellular to periplasm) (SO4tex)
   Sulfate [extracellular space] ⇌ Sulfate [periplasm]
   Genes: CKW01_RS03185

50. Succinate transport via diffusion (extracellular to periplasm) (SUCCtex)
   Succinate [extracellular space] ⇌ Succinate [periplasm]

51. D-tartrate transport via diffusion (extracellular to periplasm) (TARTRDtex)
   D-tartrate [extracellular space] ⇌ D-tartrate [periplasm]

52. UMP transport via diffusion (extracellular to periplasm) (UMPtex)
   UMP [extracellular space] ⇌ UMP [periplasm]

53. Urea transport via diffusion (extracellular to periplasm) (UREAtex)
   Urea [extracellular space] ⇌ Urea [periplasm]
   Genes: yut

54. L-valine transport via diffusion (extracellular to periplasm) (VALtex)
   L-Valine [extracellular space] ⇌ L-Valine [periplasm]
   Genes: CKW01_RS03185

55. L-xylulose transport via diffusion (extracellular to periplasm) (XYLUtex)
   L-Xylulose [extracellular space] ⇌ L-Xylulose [periplasm]

56. Zinc (Zn+2) transport via diffusion (extracellular to periplasm) (Zn2tex)
   Zinc [extracellular space] ⇌ Zinc [periplasm]
   Genes: CKW01_RS03185

Genes: CKW01_RS03185, CKW01_RS03890, CKW01_RS12540, yut